One subsystem of . (ModelSEED/MicrobiomeNotebooks), a genome-scale metabolic model of Alistipes senegalensis JC50: 3 reactions and 3 genes.
The model file names no subsystems; reactions are grouped by the subsystem or pathway that their identifiers have in BiGG, VMH, KEGG or MetaCyc, so a group may be only a fragment of its pathway.

1. UDP-N-acetylmuramate:L-alanine ligase (ADP-forming), EC 6.3.2.8
   ATP + L-Alanine + UDP-MurNAc => ADP + Phosphate + H+ + UDP-N-acetylmuramoyl-L-alanine  (cytosol)
   Genes: DBJPFP_05965

2. UDP-N-acetylmuramoyl-L-alanine:D-glutamate ligase(ADP-forming), EC 6.3.2.9
   ATP + D-Glutamate + UDP-N-acetylmuramoyl-L-alanine => ADP + Phosphate + H+ + UDP-N-acetylmuramoyl-L-alanyl-D-glutamate  (cytosol)
   Genes: DBJPFP_07050

3. glutamate racemase, EC 5.1.1.3
   L-Glutamate <=> D-Glutamate  (cytosol)
   Genes: DBJPFP_13335

Subsystem: D-Glutamine and D-glutamate metabolism